Pathway: Teichoic acid biosynthesis - Escherichia coli O139:H28 E24377A (ETEC)
KEGG pathway ecw00552
Organism: Escherichia coli O139:H28 E24377A (ETEC) (Prokaryotes > Bacteria > Enterobacteria > Escherichia)
Derived from the reference map by orthology, which does not show that the pathway is active here.
Class: Metabolism > Glycan biosynthesis and metabolism

Reactions
di-trans,poly-cis-Undecaprenyl diphosphate => di-trans,poly-cis-Undecaprenyl phosphate. di-trans,poly-cis-Undecaprenyl diphosphate + H2O <=> di-trans,poly-cis-Undecaprenyl phosphate + Orthophosphate (R05627, EC 3.6.1.27). Catalysed by undecaprenyl-diphosphatase: uppP (EcE24377A_3520); undecaprenyl-diphosphatase: EcE24377A_0912.
UDP-N-acetyl-D-glucosamine + di-trans,poly-cis-Undecaprenyl phosphate => N-Acetyl-alpha-D-glucosaminyl-diphospho-ditrans,octacis-undecaprenol. UDP-N-acetyl-D-glucosamine + di-trans,poly-cis-Undecaprenyl phosphate <=> N-Acetyl-alpha-D-glucosaminyl-diphospho-ditrans,octacis-undecaprenol + UMP (R12859, EC 2.7.8.33). Catalysed by UDP-GlcNAc:undecaprenyl-phosphate/decaprenyl-phosphate GlcNAc-1-phosphate transferase: wecA (EcE24377A_4295).
